# Glutathione metabolism - Campylobacter lari CCUG 22395
KEGG pathway clq00480
Organism: Campylobacter lari CCUG 22395 (Prokaryotes > Bacteria > Campylobacterota > Campylobacter)
The steps and any description are KEGG's general ones. This genome's genes are matched to them by orthology.
Class: Metabolism > Metabolism of other amino acids

[Reactions]
* Cys-Gly => Glycine + L-Cysteine. Cys-Gly + H2O <=> L-Cysteine + Glycine (R00899, EC 3.4.11.1, 3.4.13.-). Catalysed by leucyl aminopeptidase: UPTC4110_0693; dipeptidase D: UPTC4110_0570.
* R-S-Cysteinylglycine => S-Substituted L-cysteine + Glycine. R-S-Cysteinylglycine + H2O <=> S-Substituted L-cysteine + Glycine (R04951, EC 3.4.11.1, 3.4.13.-). Catalysed by leucyl aminopeptidase: UPTC4110_0693; dipeptidase D: UPTC4110_0570.

[Other genes on the map]
* [EC:3.4.13.-]
